Unassigned in Escherichia coli KTE240
Subsystem of AGORA2 Escherichia coli KTE240, a genome-scale metabolic model of Escherichia coli KTE240, version 2.01. It holds 5 reactions and 8 genes.

- ATP + H+ + Propionate → Propinol adenylate + Diphosphate in the cytosol. Propanoate:CoA ligase (AMP-forming) irreversible, encoded by A19A_RS01665 or WP_000078225.1.
- Propinol adenylate + CoA ⇌ AMP + H+ + Propanoyl-CoA in the cytosol. Propinol Adenylate:Coa Ligase (AMP-Forming) Ec:6.2.1.17 Ec:6.2.1.1, encoded by WP_000078225.1 or A19A_RS01665.
- ATP + D-glycerate → 3-Phospho-D-glycerate + ADP + H+ in the cytosol. ATP:(R)-Glycerate 3-Phosphotransferase Ec:2.7.1.31, encoded by (A19A_RS18325 or WP_001331490.1) or (A19A_RS10130 or WP_001296097.1 or A19A_RS13985).
- Isocitrate + NADP+ ⇌ oxalatosuccinate(3-) + H+ + NADPH in the cytosol. Isocitrate:NADP+ Oxidoreductase (Decarboxylating) Ec:1.1.1.42, encoded by A19A_RS15640.
- oxalatosuccinate(3-) + H+ → 2-Oxoglutarate + CO2 in the cytosol. Oxalosuccinate:NADP+ Oxidoreductase (Decarboxylating) Ec:1.1.1.42, encoded by A19A_RS15640.

Genes: A19A_RS15640, WP_000078225.1, A19A_RS01665, A19A_RS18325, WP_001331490.1, A19A_RS10130, WP_001296097.1, A19A_RS13985